Not assigned in an organism or community that the file does not name
Subsystem of iNX1344_original (zoey-rw/soil_microbe_GEMs), a genome-scale metabolic model of an organism or community that the file does not name. It holds 3 reactions and 4 genes.

reaction | equation | compartment | EC | gene rule | PMID
Rnxatu0737 | M00004 + 2 M03783 → M00079 + M00003 + 2 M03782 | cytosol | - | Atu4777 or Atu2477 | -
Rnxatu0738 | M00001 + M00812 → M00079 + M00113 + M00058 | cytosol | - | Atu4648 | - Closed in the default model.
Rnxatu0739 | M07903 + M00226 → M00076 + M03993 | cytosol | - | Atu0344 | -

Genes: Atu4777, Atu2477, Atu4648, Atu0344